Vitamin B2 metabolism in Enterococcus faecium EnGen0314
Subsystem of AGORA2 Enterococcus faecium EnGen0314, a genome-scale metabolic model of Enterococcus faecium EnGen0314, version 2.01. It holds 5 reactions and 7 genes.

reaction | equation | compartment | EC | gene rule | PMID
FERO: Ferroxidase | 4 Fe2+ + 4 H+ + O2 -> 4 Fe3+ + 2 H2O | cytosol | 1.16.3.1 | UKE_RS08745 | -
GTPDPK: GTP diphosphokinase | ATP + GTP -> AMP + Guanosine 3-diphosphate 5-triphosphate + H+ | cytosol | 2.7.6.5 | UKE_RS18810 or (yjbM [WP_002289848.1] or E6A31_RS11775 [WP_002289096.1] or UKE_RS18700) | -
RBFK: Riboflavin Kinase | ATP + Riboflavin -> ADP + FMN + H+ | cytosol | 2.7.1.26 | 1158646.3.1305_17_19.peg | -
FMNAT: FMN Adenylyltransferase | ATP + FMN + H+ -> FAD + Diphosphate | cytosol | 2.7.7.2 | 1158646.3.1305_17_19.peg | -
RBFSa: riboflavin synthase | 4-(1-D-Ribitylamino)-5-aminouracil + 3,4-dihydroxy-2-butanone 4-phosphate -> 6,7-Dimethyl-8-(1-D-ribityl)lumazine + 2 H2O + phosphate | cytosol | 2.5.1.9 | 1158646.3.580_8.peg | -

Genes: UKE_RS08745, 1158646.3.1305_17_19.peg, UKE_RS18810, yjbM, E6A31_RS11775, UKE_RS18700, 1158646.3.580_8.peg